lane121s003976_shovill (franciscozorrilla/soil_auxo): Glycine and Serine Metabolism
Organism: an organism or community that the file does not name
11 reactions and 11 genes.
The model file names no subsystems; reactions are grouped by the subsystem or pathway that their identifiers have in BiGG, VMH, KEGG or MetaCyc, so a group may be only a fragment of its pathway.

reaction | equation | compartment | EC | gene rule | PMID
(S)-alpha-hydroxyglutarate dehydrogenase | (S)-2-Hydroxyglutarate + NAD+ ⇌ 2-Oxoglutarate + H+ + NADH | cytosol | 1.1.1.272, 1.1.1.399 | contig00006_17 | -
D-serine dehydrogenase | NADP+ + D-Serine ⇌ 2-Aminomalonate semialdehyde + H+ + NADPH | cytosol | - | contig00017_66 | -
L-serine dehydrogenase | NADP+ + L-Serine ⇌ 2-Aminomalonate semialdehyde + H+ + NADPH | cytosol | 1.1.1.276 | contig00017_66 or contig00020_69 | -
Glycine hydroxymethyltransferase, reversible | L-Serine + 5,6,7,8-Tetrahydrofolate ⇌ Glycine + H2O + 5,10-Methylenetetrahydrofolate | cytosol | 2.1.2.1 | contig00003_71 | -
Glycine C-acetyltransferase | Acetyl-CoA + Glycine ⇌ L-2-Amino-3-oxobutanoate + CoA | cytosol | 2.3.1.29, 2.3.1.37 | contig00019_59 | -
Glycerate kinase | ATP + (R)-Glycerate → D-Glycerate 2-phosphate + ADP + H+ | cytosol | 2.7.1.165, 2.7.1.31 | - | -
Homoserine dehydrogenase  NADH   irreversible | L-Aspartate 4-semialdehyde + H+ + NADH → L-Homoserine + NAD+ | cytosol | 1.1.1.3 | - | -
Phosphoglycerate dehydrogenase | 3-Phospho-D-glycerate + NAD+ → 3-Phosphohydroxypyruvate + H+ + NADH | cytosol | 1.1.1.95 | contig00005_112 | -
Phosphoserine transaminase | 3-Phosphohydroxypyruvate + L-Glutamate → 2-Oxoglutarate + O-Phospho-L-serine | cytosol | 2.6.1.52 | contig00004_73 | -
Sarcosine oxidase | H2O + O2 + Sarcosine → Formaldehyde + Glycine + Hydrogen peroxide | cytosol | 1.5.3.1 | contig00040_19 | -
L-serine deaminase | L-Serine → Ammonium + Pyruvate | cytosol | 4.3.1.15, 4.3.1.17, 4.3.1.19 | contig00017_15 or (contig00007_30 and contig00017_16) | -